A KEGG organism pathway
Organism: Francisella tularensis subsp. holarctica 425 (Prokaryotes > Bacteria > other Gammaproteobacteria > Francisella)
Derived from the reference map by orthology, which does not show that the pathway is active here.

Reaction sequence 1
1. Acetyl-CoA + Oxaloacetate <=> Citrate. Citrate + CoA <=> Acetyl-CoA + H2O + Oxaloacetate (R00351, EC 2.3.3.1). Catalysed by citrate synthase: gltA (CH68_1942).
2. Citrate => Isocitrate. Citrate <=> cis-Aconitate + H2O (R01325, EC 4.2.1.3). Catalysed by aconitate hydratase A / 2-methylisocitrate dehydratase: acnA (CH68_1924). Then: Isocitrate <=> cis-Aconitate + H2O (R01900, EC 4.2.1.3). Catalysed by aconitate hydratase A / 2-methylisocitrate dehydratase: acnA. Alternatively: Citrate <=> Isocitrate (R01324, EC 4.2.1.3). Catalysed by aconitate hydratase A / 2-methylisocitrate dehydratase: acnA.
3. Isocitrate => 2-Oxoglutarate. Isocitrate + NADP+ <=> Oxalosuccinate + NADPH + H+ (R01899, EC 1.1.1.42). Catalysed by isocitrate dehydrogenase: CH68_635. Then: Oxalosuccinate <=> 2-Oxoglutarate + CO2 (R00268, EC 1.1.1.42). Catalysed by isocitrate dehydrogenase: CH68_635. Alternatively: Isocitrate + NADP+ <=> 2-Oxoglutarate + CO2 + NADPH + H+ (R00267, EC 1.1.1.42). Catalysed by isocitrate dehydrogenase: CH68_635.
4. 2-Oxoglutarate + Enzyme N6-(lipoyl)lysine => [Dihydrolipoyllysine-residue succinyltransferase] S-succinyldihydrolipoyllysine. 2-Oxoglutarate + Thiamin diphosphate <=> 3-Carboxy-1-hydroxypropyl-ThPP + CO2 (R00621, EC 1.2.4.2). Catalysed by 2-oxoglutarate dehydrogenase E1 component: sucA (CH68_1937). Then: 3-Carboxy-1-hydroxypropyl-ThPP + Enzyme N6-(lipoyl)lysine <=> [Dihydrolipoyllysine-residue succinyltransferase] S-succinyldihydrolipoyllysine + Thiamin diphosphate (R03316, EC 1.2.4.2). Catalysed by 2-oxoglutarate dehydrogenase E1 component: sucA. Alternatively: 2-Oxoglutarate + Enzyme N6-(lipoyl)lysine <=> [Dihydrolipoyllysine-residue succinyltransferase] S-succinyldihydrolipoyllysine + CO2 (R01700, EC 1.2.4.2). Catalysed by 2-oxoglutarate dehydrogenase E1 component: sucA.
5. [Dihydrolipoyllysine-residue succinyltransferase] S-succinyldihydrolipoyllysine => Succinyl-CoA + Enzyme N6-(dihydrolipoyl)lysine. Succinyl-CoA + Enzyme N6-(dihydrolipoyl)lysine <=> CoA + [Dihydrolipoyllysine-residue succinyltransferase] S-succinyldihydrolipoyllysine (R02570, EC 2.3.1.61). Catalysed by 2-oxoglutarate dehydrogenase E2 component (dihydrolipoamide succinyltransferase): sucB (CH68_1936).
6. Enzyme N6-(dihydrolipoyl)lysine => Enzyme N6-(lipoyl)lysine. Enzyme N6-(dihydrolipoyl)lysine + NAD+ <=> Enzyme N6-(lipoyl)lysine + NADH + H+ (R07618, EC 1.8.1.4). Catalysed by dihydrolipoyl dehydrogenase: lpdA (CH68_331).
7. Succinyl-CoA <=> Succinate. ATP + Succinate + CoA <=> ADP + Orthophosphate + Succinyl-CoA (R00405, EC 6.2.1.5). Catalysed by succinyl-CoA synthetase alpha subunit: sucD (CH68_1683); succinyl-CoA synthetase beta subunit: sucC (CH68_1682).
8. Succinate <=> Fumarate. Quinone + Succinate <=> Hydroquinone + Fumarate (R02164, EC 1.3.5.1). Catalysed by succinate dehydrogenase flavoprotein subunit: sdhA (CH68_1939); succinate dehydrogenase iron-sulfur subunit: CH68_1938; succinate dehydrogenase cytochrome b subunit: sdhC (CH68_1941); succinate dehydrogenase membrane anchor subunit: sdhD (CH68_1940).
9. Fumarate <=> (S)-Malate. (S)-Malate <=> Fumarate + H2O (R01082, EC 4.2.1.2). Catalysed by fumarate hydratase, class I: CH68_566; fumarate hydratase, class II: fumC (CH68_228).
10. (S)-Malate <=> Oxaloacetate. (S)-Malate + NAD+ <=> Oxaloacetate + NADH + H+ (R00342, EC 1.1.1.37). Catalysed by malate dehydrogenase: mdh (CH68_1059).

Reaction sequence 2
1. Glycerone phosphate <=> D-Glyceraldehyde 3-phosphate. D-Glyceraldehyde 3-phosphate <=> Glycerone phosphate (R01015, EC 5.3.1.1). Catalysed by triosephosphate isomerase (TIM): tpiA (CH68_1933).
2. D-Glyceraldehyde 3-phosphate <=> 3-Phospho-D-glyceroyl phosphate. D-Glyceraldehyde 3-phosphate + Orthophosphate + NAD+ <=> 3-Phospho-D-glyceroyl phosphate + NADH + H+ (R01061, EC 1.2.1.12). Catalysed by glyceraldehyde 3-phosphate dehydrogenase (phosphorylating): gap (CH68_1232).
3. 3-Phospho-D-glyceroyl phosphate <=> 3-Phospho-D-glycerate. ATP + 3-Phospho-D-glycerate <=> ADP + 3-Phospho-D-glyceroyl phosphate (R01512, EC 2.7.2.3). Catalysed by phosphoglycerate kinase: CH68_1233.
4. 3-Phospho-D-glycerate <=> 2-Phospho-D-glycerate. 2-Phospho-D-glycerate <=> 3-Phospho-D-glycerate (R01518, EC 5.4.2.12). Catalysed by 2,3-bisphosphoglycerate-independent phosphoglycerate mutase: gpmI (CH68_1617).
5. 2-Phospho-D-glycerate <=> Phosphoenolpyruvate. 2-Phospho-D-glycerate <=> Phosphoenolpyruvate + H2O (R00658, EC 4.2.1.11). Catalysed by enolase 1/2/3: eno (CH68_1653).
6. Phosphoenolpyruvate => Pyruvate. ATP + Pyruvate <=> ADP + Phosphoenolpyruvate (R00200, EC 2.7.1.40). Catalysed by pyruvate kinase: pyk (CH68_1234).

Reaction sequence 3
1. D-Fructose 6-phosphate + D-Glyceraldehyde 3-phosphate <=> D-Erythrose 4-phosphate + D-Xylulose 5-phosphate (R01067, EC 2.2.1.1). Catalysed by transketolase: tkt (CH68_1231).
2. D-Erythrose 4-phosphate + D-Fructose 6-phosphate <=> Sedoheptulose 7-phosphate + D-Glyceraldehyde 3-phosphate. Sedoheptulose 7-phosphate + D-Glyceraldehyde 3-phosphate <=> D-Erythrose 4-phosphate + D-Fructose 6-phosphate (R08575, EC 2.2.1.2). Catalysed by transaldolase: tal (CH68_1191).
3. Sedoheptulose 7-phosphate + D-Glyceraldehyde 3-phosphate <=> D-Ribose 5-phosphate + D-Xylulose 5-phosphate (R01641, EC 2.2.1.1). Catalysed by transketolase: tkt.
4. D-Xylulose 5-phosphate <=> D-Ribulose 5-phosphate. D-Ribulose 5-phosphate <=> D-Xylulose 5-phosphate (R01529, EC 5.1.3.1). Catalysed by ribulose-phosphate 3-epimerase: rpe (CH68_1560).
5. D-Ribulose 5-phosphate <=> D-Ribose 5-phosphate. D-Ribose 5-phosphate <=> D-Ribulose 5-phosphate (R01056, EC 5.3.1.6). Catalysed by ribose 5-phosphate isomerase A: rpiA (CH68_795).

Reaction sequence 4
1. Glycine + Lipoylprotein <=> [Protein]-S8-aminomethyldihydrolipoyllysine + CO2 (R03425, EC 1.4.4.2). Catalysed by glycine cleavage system P protein (glycine dehydrogenase) subunit 1: CH68_514; glycine cleavage system P protein (glycine dehydrogenase) subunit 2: CH68_515.
2. [Protein]-S8-aminomethyldihydrolipoyllysine + Tetrahydrofolate <=> Dihydrolipoylprotein + 5,10-Methylenetetrahydrofolate + Ammonia (R04125, EC 2.1.2.10). Catalysed by glycine cleavage system T protein (aminomethyltransferase): gcvT (CH68_512).
3. Dihydrolipoylprotein => Lipoylprotein. Dihydrolipoylprotein + NAD+ <=> Lipoylprotein + NADH + H+ (R03815, EC 1.8.1.4). Catalysed by dihydrolipoyl dehydrogenase: lpdA.
4. From the substrate of step 2: Glycine + Tetrahydrofolate => Ammonia + 5,10-Methylenetetrahydrofolate. Glycine + Tetrahydrofolate + NAD+ <=> 5,10-Methylenetetrahydrofolate + Ammonia + CO2 + NADH + H+ (R01221, EC 1.4.1.27). Catalysed by glycine cleavage system P protein (glycine dehydrogenase) subunit 1: CH68_514; glycine cleavage system P protein (glycine dehydrogenase) subunit 2: CH68_515; dihydrolipoyl dehydrogenase: lpdA; glycine cleavage system T protein (aminomethyltransferase): gcvT; glycine cleavage system H protein: gcvH (CH68_1532), gcvH (CH68_513).

Reaction sequence 5
1. 3-Phospho-D-glycerate => 3-Phosphonooxypyruvate. 3-Phospho-D-glycerate + NAD+ <=> 3-Phosphonooxypyruvate + NADH + H+ (R01513, EC 1.1.1.95). Catalysed by D-3-phosphoglycerate dehydrogenase / 2-oxoglutarate reductase: CH68_771.
2. 3-Phosphonooxypyruvate => O-Phospho-L-serine. O-Phospho-L-serine + 2-Oxoglutarate <=> 3-Phosphonooxypyruvate + L-Glutamate (R04173, EC 2.6.1.52). Catalysed by phosphoserine aminotransferase: CH68_1092.
3. O-Phospho-L-serine => L-Serine. O-Phospho-L-serine + H2O <=> L-Serine + Orthophosphate (R00582, EC 3.1.3.3). Catalysed by phosphoserine phosphatase: CH68_1454.

Reaction sequence 6
1. Acetyl-CoA <=> Acetyl phosphate. Acetyl-CoA + Orthophosphate <=> CoA + Acetyl phosphate (R00230, EC 2.3.1.8). Catalysed by phosphate acetyltransferase: pta (CH68_4).
2. Acetyl phosphate <=> Acetate. ATP + Acetate <=> ADP + Acetyl phosphate (R00315, EC 2.7.2.1). Catalysed by acetate kinase: ackA (CH68_3).

Reaction sequence 7 (genes listed for only part of it)
1. CO2 + D-Ribulose 1,5-bisphosphate => 3-Phospho-D-glycerate. Reaction R00024. No gene is listed for this step.
2. 3-Phospho-D-glycerate <=> 3-Phospho-D-glyceroyl phosphate. Reaction R01512 (CH68_1233), as in step 3 of reaction sequence 2.
3. 3-Phospho-D-glyceroyl phosphate <=> D-Glyceraldehyde 3-phosphate. Reaction R01061 (gap), as in step 2 of reaction sequence 2.
4. D-Glyceraldehyde 3-phosphate <=> Glycerone phosphate. Reaction R01015 (tpiA), as in step 1 of reaction sequence 2.
5. D-Glyceraldehyde 3-phosphate + Glycerone phosphate <=> D-Fructose 1,6-bisphosphate. D-Fructose 1,6-bisphosphate <=> Glycerone phosphate + D-Glyceraldehyde 3-phosphate (R01068, EC 4.1.2.13). Catalysed by fructose-bisphosphate aldolase, class II: fba (CH68_1235).
6. D-Fructose 1,6-bisphosphate => D-Fructose 6-phosphate. D-Fructose 1,6-bisphosphate + H2O <=> D-Fructose 6-phosphate + Orthophosphate (R00762, EC 3.1.3.11). Catalysed by fructose-1,6-bisphosphatase II: glpX (CH68_1839).
7. D-Fructose 6-phosphate + D-Glyceraldehyde 3-phosphate <=> D-Erythrose 4-phosphate + D-Xylulose 5-phosphate. Reaction R01067 (tkt), as in step 1 of reaction sequence 3.
8. D-Erythrose 4-phosphate + Glycerone phosphate => Sedoheptulose 1,7-bisphosphate. Sedoheptulose 1,7-bisphosphate <=> Glycerone phosphate + D-Erythrose 4-phosphate (R01829, EC 4.1.2.13). Catalysed by fructose-bisphosphate aldolase, class II: fba.
9. From the product of step 7: D-Erythrose 4-phosphate + D-Fructose 6-phosphate <=> Sedoheptulose 7-phosphate + D-Glyceraldehyde 3-phosphate. Reaction R08575 (tal), as in step 2 of reaction sequence 3.
10. From the product of step 8: Sedoheptulose 1,7-bisphosphate => Sedoheptulose 7-phosphate. Reaction R01845. No gene is listed for this step.
11. Sedoheptulose 7-phosphate + D-Glyceraldehyde 3-phosphate <=> D-Ribose 5-phosphate + D-Xylulose 5-phosphate. Reaction R01641 (tkt), as in step 3 of reaction sequence 3.
12. D-Ribose 5-phosphate <=> D-Ribulose 5-phosphate. Reaction R01056 (rpiA), as in step 5 of reaction sequence 3.
13. From the product of step 11: D-Xylulose 5-phosphate <=> D-Ribulose 5-phosphate. Reaction R01529 (rpe), as in step 4 of reaction sequence 3.
14. D-Ribulose 5-phosphate => D-Ribulose 1,5-bisphosphate. Reaction R01523. No gene is listed for this step.

Reaction sequence 8 (genes listed for only part of it)
1. alpha-D-Glucose => alpha-D-Glucose 6-phosphate. ATP + alpha-D-Glucose <=> ADP + alpha-D-Glucose 6-phosphate (R01786, EC 2.7.1.2). Catalysed by glucokinase: glk (CH68_428); glucokinase: CH68_1382, CH68_1657.
2. alpha-D-Glucose 6-phosphate <=> D-Fructose 6-phosphate (R13199, EC 5.3.1.9). Catalysed by glucose-6-phosphate isomerase: pgi (CH68_1601).
3. D-Fructose 6-phosphate => D-Fructose 1,6-bisphosphate. Reaction R00756 or R05805. No gene is listed for this step.
4. D-Fructose 1,6-bisphosphate <=> Glycerone phosphate + D-Glyceraldehyde 3-phosphate. Reaction R01068 (fba), as in step 5 of reaction sequence 7.
5. Glycerone phosphate <=> D-Glyceraldehyde 3-phosphate. Reaction R01015 (tpiA), as in step 1 of reaction sequence 2.
6. D-Glyceraldehyde 3-phosphate <=> 3-Phospho-D-glyceroyl phosphate. Reaction R01061 (gap), as in step 2 of reaction sequence 2.
7. 3-Phospho-D-glyceroyl phosphate <=> 3-Phospho-D-glycerate. Reaction R01512 (CH68_1233), as in step 3 of reaction sequence 2.
8. 3-Phospho-D-glycerate <=> 2-Phospho-D-glycerate. Reaction R01518 (gpmI), as in step 4 of reaction sequence 2.
9. 2-Phospho-D-glycerate <=> Phosphoenolpyruvate. Reaction R00658 (eno), as in step 5 of reaction sequence 2.
10. Phosphoenolpyruvate => Pyruvate. Reaction R00200 (pyk), as in step 6 of reaction sequence 2.

Further reactions
Acetyl-CoA => Malonyl-CoA. ATP + Acetyl-CoA + HCO3- <=> ADP + Orthophosphate + Malonyl-CoA (R00742, EC 6.4.1.2). Catalysed by acetyl-CoA carboxylase, biotin carboxylase subunit: accC (CH68_1723); acetyl-CoA carboxylase carboxyl transferase subunit alpha: accA (CH68_312); acetyl-CoA carboxylase carboxyl transferase subunit beta: accD (CH68_1417); acetyl-CoA carboxylase biotin carboxyl carrier protein: accB (CH68_1724).
(S)-3-Hydroxybutanoyl-CoA <=> Acetoacetyl-CoA. (S)-3-Hydroxybutanoyl-CoA + NAD+ <=> Acetoacetyl-CoA + NADH + H+ (R01975, EC 1.1.1.35). Catalysed by 3-hydroxyacyl-CoA dehydrogenase: CH68_631.
Pyruvate => Phosphoenolpyruvate. ATP + Pyruvate + Orthophosphate <=> AMP + Phosphoenolpyruvate + Diphosphate (R00206, EC 2.7.9.1). Catalysed by pyruvate, orthophosphate dikinase: ppdK (CH68_133).
Glycine => L-Serine. 5,10-Methylenetetrahydrofolate + Glycine + H2O <=> Tetrahydrofolate + L-Serine (R00945, EC 2.1.2.1). Catalysed by glycine hydroxymethyltransferase: CH68_760.
(S)-Malate <=> Pyruvate. (S)-Malate + NAD+ <=> Pyruvate + CO2 + NADH + H+ (R00214, EC 1.1.1.38). Catalysed by malate dehydrogenase (oxaloacetate-decarboxylating): CH68_462.
Acetate => Acetyl-CoA. ATP + Acetate + CoA <=> AMP + Diphosphate + Acetyl-CoA (R00235, EC 6.2.1.1). Catalysed by acetyl-CoA synthetase: CH68_1466.
10-Formyltetrahydrofolate => 5,10-Methenyltetrahydrofolate. 5,10-Methenyltetrahydrofolate + H2O <=> 10-Formyltetrahydrofolate + H+ (R01655, EC 3.5.4.9). Catalysed by methylenetetrahydrofolate dehydrogenase (NADP+) / methenyltetrahydrofolate cyclohydrolase: folD (CH68_418).
5,10-Methenyltetrahydrofolate => 5,10-Methylenetetrahydrofolate. 5,10-Methylenetetrahydrofolate + NADP+ <=> 5,10-Methenyltetrahydrofolate + NADPH (R01220, EC 1.5.1.5). Catalysed by methylenetetrahydrofolate dehydrogenase (NADP+) / methenyltetrahydrofolate cyclohydrolase: folD.
Oxaloacetate => Phosphoenolpyruvate. ATP + Oxaloacetate <=> ADP + Phosphoenolpyruvate + CO2 (R00341, EC 4.1.1.49). Catalysed by phosphoenolpyruvate carboxykinase (ATP): CH68_1749.
D-Ribose 5-phosphate <=> 5-Phospho-alpha-D-ribose 1-diphosphate. ATP + D-Ribose 5-phosphate <=> AMP + 5-Phospho-alpha-D-ribose 1-diphosphate (R01049, EC 2.7.6.1). Catalysed by ribose-phosphate pyrophosphokinase: prs (CH68_1018).
(Z)-But-2-ene-1,2,3-tricarboxylate <=> (2S,3R)-3-Hydroxybutane-1,2,3-tricarboxylate. (2S,3R)-3-Hydroxybutane-1,2,3-tricarboxylate <=> (Z)-But-2-ene-1,2,3-tricarboxylate + H2O (R04425, EC 4.2.1.99). Catalysed by aconitate hydratase A / 2-methylisocitrate dehydratase: acnA.
Pyruvate => Acetyl-CoA. Pyruvate + CoA + NAD+ <=> Acetyl-CoA + CO2 + NADH + H+ (R00209, EC 1.2.1.104). Catalysed by pyruvate dehydrogenase E1 component: aceE (CH68_329); dihydrolipoyl dehydrogenase: lpdA; pyruvate dehydrogenase E2 component (dihydrolipoyllysine-residue acetyltransferase): aceF (CH68_330).
2-Oxoglutarate => Succinyl-CoA. 2-Oxoglutarate + CoA + NAD+ <=> Succinyl-CoA + CO2 + NADH + H+ (R08549, EC 1.2.1.105). Catalysed by 2-oxoglutarate dehydrogenase E1 component: sucA; dihydrolipoyl dehydrogenase: lpdA; 2-oxoglutarate dehydrogenase E2 component (dihydrolipoamide succinyltransferase): sucB.
alpha-D-Glucose 6-phosphate <=> beta-D-Fructose 6-phosphate (R02740, EC 5.3.1.9). Catalysed by glucose-6-phosphate isomerase: pgi.
L-Serine => Ammonia + Pyruvate. L-Serine <=> Pyruvate + Ammonia (R00220, EC 4.3.1.17). Catalysed by L-serine dehydratase: CH68_1441.
Formate => CO2. Formate + NAD+ <=> H+ + CO2 + NADH (R00519, EC 1.17.1.9). Catalysed by formate dehydrogenase: CH68_127.
Formaldehyde => Formate. S-(Hydroxymethyl)glutathione + NAD+ <=> S-Formylglutathione + NADH + H+ (R06983, EC 1.1.1.284). Catalysed by S-(hydroxymethyl)glutathione dehydrogenase / alcohol dehydrogenase: CH68_409.

This pathway is Carbon metabolism - Francisella tularensis subsp. holarctica 425.
KEGG pathway ftz01200
Class: Pathway map

Modules complete in this genome
Serine biosynthesis, glycerate-3P => serine (M00020)
Citrate cycle, first carbon oxidation, oxaloacetate => 2-oxoglutarate (M00010)
Citrate cycle, second carbon oxidation, 2-oxoglutarate => oxaloacetate (M00011)
Glycolysis, core module involving three-carbon compounds (M00002)
PRPP biosynthesis, ribose-5P => PRPP (M00005)
Pentose phosphate pathway, non-oxidative phase, fructose-6P => ribose-5P (M00007)
Citrate cycle (TCA cycle, Krebs cycle) (M00009)
Glycine cleavage system (M00621)
Phosphate acetyltransferase-acetate kinase pathway, acetyl-CoA => acetate (M00579)
Pyruvate oxidation, pyruvate => acetyl-CoA (M00307)
